One subsystem of AGORA 1.03 Bradyrhizobium elkanii USDA 76, a genome-scale metabolic model of Bradyrhizobium elkanii USDA 76: 30 reactions and 13 genes.

reaction | equation | compartment | EC | gene rule | PMID
3-deoxy-D-manno-octulosonic-acid 8-phosphate synthease, reversible | D-Arabinose 5-phosphate + H2O + Phosphoenolpyruvate <=> 3-Deoxy-D-manno-octulosonate 8-phosphate + phosphate | cytosol | - | g.32186.CDS.5400 | -
3-deoxy-manno-octulosonate-8-phosphatase | H2O + 3-Deoxy-D-manno-octulosonate 8-phosphate => 3-Deoxy-D-manno-2-octulosonate + phosphate | cytosol | 3.1.3.45 | unknown gene | -
3-deoxy-manno-octulosonate cytidylyltransferase | CTP + 3-Deoxy-D-manno-2-octulosonate => CMP-3-deoxy-D-manno-octulosonate + Diphosphate | cytosol | 2.7.7.38 | g.32186.CDS.2851 or g.32186.CDS.5834 | -
3-deoxy-D-manno-octulosonic acid transferase | CMP-3-deoxy-D-manno-octulosonate + KDO-lipid IV(A) <=> CMP + H+ + KDO(2)-lipid IV(A) | cytosol | - | g.32186.CDS.2288 | -
Endotoxin Synthesis (lauroyl transferase) | Dodecanoyl-ACP (n-C12:0ACP) + KDO(2)-lipid IV(A) => acyl carrier protein + KDO(2)-lipid IV(A) with laurate | cytosol | 2.3.1.241 | g.32186.CDS.4799 | -
Endotoxin Synthesis (myristoyl transferase) | KDO(2)-lipid IV(A) with laurate + Myristoyl-ACP (n-C14:0ACP) => acyl carrier protein + KDO(2)-lipid (A) | cytosol | 2.3.1.243 | unknown gene | -
heptosyltransferase I (LPS core synthesis) | ADP-L-glycero-D-manno-heptose + KDO(2)-lipid (A) => ADP + H+ + heptosyl-kdo2-lipidA | cytosol | 2.4 | unknown gene | -
heptosyltransferase II (LPS core synthesis) | ADP-L-glycero-D-manno-heptose + heptosyl-kdo2-lipidA => ADP + H+ + heptosyl-heptosyl-kdo2-lipidA | cytosol | 2 | g.32186.CDS.7789 | -
LPS heptose kinase I (LPS core synthesis) | ATP + heptosyl-heptosyl-kdo2-lipidA => ADP + H+ + phospho-heptosyl-heptosyl-kdo2-lipidA | cytosol | - | unknown gene | -
heptosyltransferase III (LPS core synthesis) | ADP-L-glycero-D-manno-heptose + phospho-heptosyl-heptosyl-kdo2-lipidA => ADP + H+ + heptosyl-phospho-heptosyl-heptosyl-kdo2-lipidA | cytosol | - | unknown gene | -
LPS heptose kinase II (LPS core synthesis) | ATP + heptosyl-phospho-heptosyl-heptosyl-kdo2-lipidA => ADP + H+ + phospho-heptosyl-phospho-heptosyl-heptosyl-kdo2-lipidA | cytosol | - | unknown gene | -
3-deoxy-D-manno-octulosonic acid transferase III (LPS core biosynthesis) | CMP-3-deoxy-D-manno-octulosonate + phospho-heptosyl-phospho-heptosyl-heptosyl-kdo2-lipidA => CMP + H+ + kdo-phospho-heptosyl-phospho-heptosyl-heptosyl-kdo2-lipidA | cytosol | - | unknown gene | -
rhamnosyltransferase I (LPS core biosynthesis) | dTDP-L-rhamnose + kdo-phospho-heptosyl-phospho-heptosyl-heptosyl-kdo2-lipidA => dTDP + H+ + inner core oligosaccharide lipid A (E coli) | cytosol | - | unknown gene | -
glucosyltransferase I (LPS core synthesis) | inner core oligosaccharide lipid A (E coli) + UDPglucose => glucosyl-inner core oligosaccharide lipid A + H+ + UDP | cytosol | - | unknown gene | -
galactosyltransferase I (LPS core synthesis) | glucosyl-inner core oligosaccharide lipid A + UDPglucose => galactosyl-glucosyl-inner core oligosaccharide lipid A + H+ + UDP | cytosol | - | unknown gene | -
glucosyltransferase II (LPS core synthesis) | galactosyl-glucosyl-inner core oligosaccharide lipid A + UDPglucose => glucosyl-galactosyl-glucosyl-inner core oligosaccharide lipid A + H+ + UDP | cytosol | - | unknown gene | -
glucosyltransferase III (LPS core synthesis) | glucosyl-galactosyl-glucosyl-inner core oligosaccharide lipid A + UDPglucose => glucosyl-glucosyl-galactosyl-glucosyl-inner core oligosaccharide lipid A + H+ + UDP | cytosol | - | unknown gene | -
heptosyltransferase IV (LPS core synthesis) | ADP-L-glycero-D-manno-heptose + glucosyl-glucosyl-galactosyl-glucosyl-inner core oligosaccharide lipid A => ADP + core oligosaccharide lipid A + H+ | cytosol | 2.4.1.56 | unknown gene | -
3-deoxy-D-manno-octulosonic acid transferase | CMP-3-deoxy-D-manno-octulosonate + 2,3,23-Tetrakis(beta-hydroxymyristoyl)-D-glucosaminyl-1,6-beta-D-glucosamine 1,4-bisphosphate => CMP + H+ + KDO-lipid IV(A) | cytosol | 2.4.99.12 | g.32186.CDS.2288 | -
sedoheptulose 7-phosphate isomerase (reversible) | Sedoheptulose 7-phosphate <=> D-Glycero-D-manno-heptose 7-phosphate | cytosol | - | unknown gene | -
D-glycero-D-manno-heptose 7-phosphate kinase | ATP + D-Glycero-D-manno-heptose 7-phosphate => ADP + D-Glycero-D-manno-heptose 1,7-bisphosphate + H+ | cytosol | - | unknown gene | -
D-glycero-D-manno-heptose 1,7-bisphosphate phosphatase | D-Glycero-D-manno-heptose 1,7-bisphosphate + H2O => D-Glycero-D-manno-heptose 1-phosphate + phosphate | cytosol | - | g.32186.CDS.7233 | -
D-glycero-D-manno-hepose 1-phosphate adenyltransferase | ATP + D-Glycero-D-manno-heptose 1-phosphate + H+ => ADP-D-glycero-D-manno-heptose + Diphosphate | cytosol | 2.7.7.70 | unknown gene | -
ADP-D-glycero-D-manno-heptose epimerase | ADP-D-glycero-D-manno-heptose => ADP-L-glycero-D-manno-heptose | cytosol | 5.1.3.20 | g.32186.CDS.7644 | -
dTDP-4-dehydrorhamnose reductase, reversible | dTDP-4-dehydro-6-deoxy-L-mannose(2-) + H+ + NADPH <=> dTDP-L-rhamnose + NADP+ | cytosol | - | g.32186.CDS.4501 or g.32186.CDS.4501 | -
UDP-3-O-acetylglucosamine deacetylase | H2O + UDP-3-O-(3-hydroxytetradecanoyl)-N-acetylglucosamine => acetate + UDP-3-O-(3-hydroxytetradecanoyl)-D-glucosamine | cytosol | 3.5.1.108 | g.32186.CDS.7744 | -
UDP-3-O-(3-hydroxymyristoyl)glucosamine acyltransferase | (R)-3-Hydroxytetradecanoyl-[acyl-carrier protein] + UDP-3-O-(3-hydroxytetradecanoyl)-D-glucosamine => acyl carrier protein + H+ + UDP-2,3-bis(3-hydroxytetradecanoyl)glucosamine | cytosol | 2.3.1.191 | g.32186.CDS.5295 | -
Lipid A disaccaride synthase | 2,3-Bis(3-hydroxytetradecanoyl)-beta-D-glucosaminyl 1-phosphate + UDP-2,3-bis(3-hydroxytetradecanoyl)glucosamine => H+ + Lipid A Disaccharide + UDP | cytosol | 2.4.1.182 | g.32186.CDS.4963 | -
Tetraacyldisaccharide 4kinase | ATP + Lipid A Disaccharide => ADP + H+ + 2,3,23-Tetrakis(beta-hydroxymyristoyl)-D-glucosaminyl-1,6-beta-D-glucosamine 1,4-bisphosphate | cytosol | 2.7.1.130 | g.32186.CDS.2645 | -
UDP-sugar hydrolase | H2O + UDP-2,3-bis(3-hydroxytetradecanoyl)glucosamine => 2 H+ + 2,3-Bis(3-hydroxytetradecanoyl)-beta-D-glucosaminyl 1-phosphate + UMP | cytosol | 3.6.1.54 | unknown gene | -

Genes: g.32186.CDS.7644, g.32186.CDS.2288, g.32186.CDS.4799, g.32186.CDS.7233, g.32186.CDS.7789, g.32186.CDS.2851, g.32186.CDS.5834, g.32186.CDS.5400, g.32186.CDS.4963, g.32186.CDS.4501, g.32186.CDS.2645, g.32186.CDS.5295, g.32186.CDS.7744

Subsystem: Lipopolysaccharide biosynthesis